Pathway: Fatty acid degradation - Francisella orientalis LADL 07-285A
KEGG pathway fnl00071
Organism: Francisella orientalis LADL 07-285A (Prokaryotes > Bacteria > other Gammaproteobacteria > Francisella)
Derived from the reference map by orthology, which does not show that the pathway is active here.
Class: Metabolism > Lipid metabolism

beta-Oxidation (module M00087, partly present)
1) Palmitoyl-CoA => trans-Hexadec-2-enoyl-CoA. Palmitoyl-CoA + FAD <=> trans-Hexadec-2-enoyl-CoA + FADH2 (R01279, EC 1.3.99.-). Catalysed by acyl-CoA dehydrogenase: M973_08375.
2) trans-Hexadec-2-enoyl-CoA <=> (S)-3-Hydroxyhexadecanoyl-CoA. Reaction R04738. No gene is listed for this step.
3) (S)-3-Hydroxyhexadecanoyl-CoA <=> 3-Oxopalmitoyl-CoA. (S)-3-Hydroxyhexadecanoyl-CoA + NAD+ <=> 3-Oxopalmitoyl-CoA + NADH + H+ (R04737, EC 1.1.1.35). Catalysed by 3-hydroxyacyl-CoA dehydrogenase: M973_08380.
4) 3-Oxopalmitoyl-CoA <=> Tetradecanoyl-CoA + Acetyl-CoA. Tetradecanoyl-CoA + Acetyl-CoA <=> CoA + 3-Oxopalmitoyl-CoA (R03991, EC 2.3.1.16). Catalysed by acetyl-CoA acyltransferase: M973_08385.
5) Tetradecanoyl-CoA => trans-Tetradec-2-enoyl-CoA. Tetradecanoyl-CoA + FAD <=> trans-Tetradec-2-enoyl-CoA + FADH2 (R03990, EC 1.3.99.-). Catalysed by acyl-CoA dehydrogenase: M973_08375.
6) trans-Tetradec-2-enoyl-CoA <=> (S)-3-Hydroxytetradecanoyl-CoA. Reaction R04740. No gene is listed for this step.
7) (S)-3-Hydroxytetradecanoyl-CoA <=> 3-Oxotetradecanoyl-CoA. (S)-3-Hydroxytetradecanoyl-CoA + NAD+ <=> 3-Oxotetradecanoyl-CoA + NADH (R04739, EC 1.1.1.35). Catalysed by 3-hydroxyacyl-CoA dehydrogenase: M973_08380.
8) 3-Oxotetradecanoyl-CoA <=> Lauroyl-CoA + Acetyl-CoA. Lauroyl-CoA + Acetyl-CoA <=> CoA + 3-Oxotetradecanoyl-CoA (R03858, EC 2.3.1.16). Catalysed by acetyl-CoA acyltransferase: M973_08385.
9) Lauroyl-CoA => 2-trans-Dodecenoyl-CoA. Lauroyl-CoA + FAD <=> 2-trans-Dodecenoyl-CoA + FADH2 (R03857, EC 1.3.99.-). Catalysed by acyl-CoA dehydrogenase: M973_08375.
10) 2-trans-Dodecenoyl-CoA <=> (S)-3-Hydroxydodecanoyl-CoA. Reaction R04170. No gene is listed for this step.
11) (S)-3-Hydroxydodecanoyl-CoA <=> 3-Oxododecanoyl-CoA. (S)-3-Hydroxydodecanoyl-CoA + NAD+ <=> 3-Oxododecanoyl-CoA + NADH + H+ (R04741, EC 1.1.1.35). Catalysed by 3-hydroxyacyl-CoA dehydrogenase: M973_08380.
12) 3-Oxododecanoyl-CoA <=> Decanoyl-CoA + Acetyl-CoA. Decanoyl-CoA + Acetyl-CoA <=> CoA + 3-Oxododecanoyl-CoA (R04742, EC 2.3.1.16). Catalysed by acetyl-CoA acyltransferase: M973_08385.
13) Decanoyl-CoA => trans-Dec-2-enoyl-CoA. Decanoyl-CoA + FAD <=> trans-Dec-2-enoyl-CoA + FADH2 (R04754, EC 1.3.99.-). Catalysed by acyl-CoA dehydrogenase: M973_08375.
14) trans-Dec-2-enoyl-CoA <=> (S)-Hydroxydecanoyl-CoA. Reaction R04744. No gene is listed for this step.
15) (S)-Hydroxydecanoyl-CoA <=> 3-Oxodecanoyl-CoA. (S)-Hydroxydecanoyl-CoA + NAD+ <=> 3-Oxodecanoyl-CoA + NADH + H+ (R04743, EC 1.1.1.35). Catalysed by 3-hydroxyacyl-CoA dehydrogenase: M973_08380.
16) 3-Oxodecanoyl-CoA <=> Octanoyl-CoA + Acetyl-CoA. Octanoyl-CoA + Acetyl-CoA <=> CoA + 3-Oxodecanoyl-CoA (R03778, EC 2.3.1.16). Catalysed by acetyl-CoA acyltransferase: M973_08385.
17) Octanoyl-CoA => trans-Oct-2-enoyl-CoA. Octanoyl-CoA + FAD <=> trans-Oct-2-enoyl-CoA + FADH2 (R03777, EC 1.3.99.-). Catalysed by acyl-CoA dehydrogenase: M973_08375.
18) trans-Oct-2-enoyl-CoA <=> (S)-3-Hydroxyoctanoyl-CoA. Reaction R04746. No gene is listed for this step.
19) (S)-3-Hydroxyoctanoyl-CoA <=> 3-Oxooctanoyl-CoA. (S)-3-Hydroxyoctanoyl-CoA + NAD+ <=> 3-Oxooctanoyl-CoA + NADH + H+ (R04745, EC 1.1.1.35). Catalysed by 3-hydroxyacyl-CoA dehydrogenase: M973_08380.
20) 3-Oxooctanoyl-CoA <=> Hexanoyl-CoA + Acetyl-CoA. Hexanoyl-CoA + Acetyl-CoA <=> CoA + 3-Oxooctanoyl-CoA (R04747, EC 2.3.1.16). Catalysed by acetyl-CoA acyltransferase: M973_08385.
21) Hexanoyl-CoA => trans-Hex-2-enoyl-CoA. Hexanoyl-CoA + FAD <=> trans-Hex-2-enoyl-CoA + FADH2 (R04751, EC 1.3.99.-). Catalysed by acyl-CoA dehydrogenase: M973_08375.
22) trans-Hex-2-enoyl-CoA <=> (S)-Hydroxyhexanoyl-CoA. Reaction R04749. No gene is listed for this step.
23) (S)-Hydroxyhexanoyl-CoA <=> 3-Oxohexanoyl-CoA. (S)-Hydroxyhexanoyl-CoA + NAD+ <=> 3-Oxohexanoyl-CoA + NADH + H+ (R04748, EC 1.1.1.35). Catalysed by 3-hydroxyacyl-CoA dehydrogenase: M973_08380.
24) 3-Oxohexanoyl-CoA <=> Butanoyl-CoA + Acetyl-CoA. Acetyl-CoA + Butanoyl-CoA <=> CoA + 3-Oxohexanoyl-CoA (R01177, EC 2.3.1.16). Catalysed by acetyl-CoA acyltransferase: M973_08385.
25) Butanoyl-CoA => Crotonoyl-CoA. Butanoyl-CoA + FAD <=> FADH2 + Crotonoyl-CoA (R01175, EC 1.3.99.-). Catalysed by acyl-CoA dehydrogenase: M973_08375.
26) Crotonoyl-CoA <=> (S)-3-Hydroxybutanoyl-CoA. Reaction R03026. No gene is listed for this step.
27) (S)-3-Hydroxybutanoyl-CoA <=> Acetoacetyl-CoA. (S)-3-Hydroxybutanoyl-CoA + NAD+ <=> Acetoacetyl-CoA + NADH + H+ (R01975, EC 1.1.1.35). Catalysed by 3-hydroxyacyl-CoA dehydrogenase: M973_08380.
28) Acetoacetyl-CoA <=> Acetyl-CoA. 2 Acetyl-CoA <=> CoA + Acetoacetyl-CoA (R00238, EC 2.3.1.16). Catalysed by acetyl-CoA acyltransferase: M973_08385.

Further reactions
  Hexadecanoic acid <=> Palmitoyl-CoA. ATP + Hexadecanoic acid + CoA <=> AMP + Palmitoyl-CoA + Diphosphate (R01280, EC 6.2.1.3). Catalysed by long-chain-fatty-acid---CoA ligase: M973_07335, M973_08370.

Modules complete in this genome
  beta-Oxidation, acyl-CoA synthesis (M00086)
